Glycolysis / Gluconeogenesis in an organism or community that the file does not name
Subsystem of E. coli iJR904 (bioasp/meneco-pp), a genome-scale metabolic model of an organism or community that the file does not name. It holds 17 reactions.
The model file names no subsystems; reactions are grouped by the subsystem or pathway that their identifiers have in BiGG, VMH, KEGG or MetaCyc, so a group may be only a fragment of its pathway.

- D-Glycerate 2-phosphate <-> Phosphoenolpyruvate + H2O in the cytosol. Enolase (EC 4.2.1.11), no gene assigned.
- ADP C10H12N5O10P2 + H+ + Phosphoenolpyruvate -> Pyruvate + ATP C10H12N5O13P3 in the cytosol. Pyruvate kinase (EC 2.7.1.40), no gene assigned.
- CoA + NAD+ + Pyruvate -> CO2 + Acetyl-CoA + NADH in the cytosol. Pyruvate dehydrogenase (EC 1.2.1, 1.2.1.51, 1.2.4.1), no gene assigned.
- ATP C10H12N5O13P3 + H2O + Pyruvate -> Phosphoenolpyruvate + 2 H+ + Phosphate + AMP C10H12N5O7P in the cytosol. Phosphoenolpyruvate synthase (EC 2.7.9.2), no gene assigned.
- ADPglucose C16H23N5O15P2 -> Glycogen C6H10O5 + ADP C10H12N5O10P2 + H+ in the cytosol. Glycogen synthase (ADPGlc) (EC 2.4.1.21), no gene assigned.
- Glycogen C6H10O5 -> Branching glycogen in the cytosol. 1,4-alpha-glucan branching enzyme (glycogen -> bglycogen) (EC 2.4.1.18), no gene assigned.
- Branching glycogen + Phosphate -> D-Glucose 1-phosphate in the cytosol. Glycogen phosphorylase (EC 2.4.1.1), no gene assigned.
- Branching glycogen -> Glycogen C6H10O5 in the cytosol. Glycogen debranching enzyme (bglycogen -> glycogen) (EC 2.4.1.18), no gene assigned.
- Glycogen C6H10O5 + Phosphate -> D-Glucose 1-phosphate in the cytosol. Glycogen phosphorylase, no gene assigned.
- D-Glycerate 2-phosphate <-> 3-Phospho-D-glycerate in the cytosol. Phosphoglycerate mutase (EC 5.4.2.1, 5.4.2.11, 5.4.2.12), no gene assigned.
- 3-Phospho-D-glycerate + ATP C10H12N5O13P3 <-> ADP C10H12N5O10P2 + 3-Phospho-D-glyceroyl phosphate in the cytosol. Phosphoglycerate kinase (EC 2.7.2.3), no gene assigned.
- Dihydroxyacetone phosphate <-> Glyceraldehyde 3-phosphate in the cytosol. Triose-phosphate isomerase (EC 5.3.1.1), no gene assigned.
- D-Fructose 6-phosphate <-> Glyceraldehyde 3-phosphate + Dihydroxyacetone in the cytosol. Fructose 6-phosphate aldolase (EC 4.1.2), no gene assigned.
- D-Fructose 1,6-bisphosphate + H2O -> Phosphate + D-Fructose 6-phosphate in the cytosol. Fructose-bisphosphatase (EC 3.1.3.11), no gene assigned.
- ATP C10H12N5O13P3 + D-Fructose 6-phosphate -> ADP C10H12N5O10P2 + H+ + D-Fructose 1,6-bisphosphate in the cytosol. Phosphofructokinase (EC 2.7.1.11), no gene assigned.
- D-Glucose 6-phosphate + H2O -> Phosphate + glc-D in the cytosol. Glucose-6-phosphate phosphatase (EC 3.1.3.58, 3.1.3.9), no gene assigned.
- ATP C10H12N5O13P3 + glc-D -> ADP C10H12N5O10P2 + H+ + D-Glucose 6-phosphate in the cytosol. Hexokinase (D-glucose:ATP) (EC 2.7.1.1, 2.7.1.2), no gene assigned.